One subsystem of R. opacus model B (LBLQMM/RhodococcusGSM), a genome-scale metabolic model of an organism or community that the file does not name: 125 reactions and 153 genes.
The model file names no subsystems; reactions are grouped by the subsystem or pathway that their identifiers have in BiGG, VMH, KEGG or MetaCyc, so a group may be only a fragment of its pathway.

- (S)-Propane-1,2-diol [extracellular space] <=> (S)-Propane-1,2-diol [cytosol]. S-Propane-1,2-diol facilitated transport, encoded by WP_187300246.1.
- H+ + L-Lactaldehyde + Nicotinamide adenine dinucleotide - reduced <=> (S)-Propane-1,2-diol + Nicotinamide adenine dinucleotide in the cytosol. Lacaldehyde reductase (S-propane-1,2-diol forming) (EC 1.1.1.77), encoded by WP_005244787.1 or WP_005245235.1 or WP_005250208.1.
- H2O + 2-Hydroxyhepta-2-4-dienedioate => 2,4-Dihydroxyhept-2-enedioate in the cytosol. 2hh24dd hydratase, encoded by WP_005244822.1.
- 2,4-Dihydroxyhept-2-enedioate => Pyruvate + Succinic semialdehyde in the cytosol. 2,4-dihydroxyhept-2-ene-1,7-dioic acid aldolase (EC 4.1.2, 4.1.2.52), encoded by WP_005243411.1 or WP_025432001.1 or (WP_005243411.1 and WP_025432001.1).
- 2-Dehydro-3-deoxy-D-galactonate 6-phosphate <=> Glyceraldehyde 3-phosphate + Pyruvate in the cytosol. 2-dehydro-3-deoxy-6-phosphogalactonate aldolase (EC 4.1.2.21, 4.1.2.55), encoded by WP_005248344.1.
- D-Tagatose 1,6-biphosphate <=> Dihydroxyacetone phosphate + Glyceraldehyde 3-phosphate in the cytosol. Tagatose-bisphosphate aldolase (EC 4.1.2.40), encoded by WP_025432019.1.
- L-Rhamnulose 1-phosphate <=> Dihydroxyacetone phosphate + L-Lactaldehyde in the cytosol. Rhamnulose-1-phosphate aldolase (EC 4.1.2.19), no gene assigned.
- H2O + L-Lactaldehyde + Nicotinamide adenine dinucleotide => 2 H+ + L-Lactate + Nicotinamide adenine dinucleotide - reduced in the cytosol. Lactaldehyde dehydrogenase (EC 1.2.1.22), encoded by WP_005239499.1 or WP_005250073.1 or WP_005250820.1 or WP_005251153.1 or WP_037182429.1.
- Methylisocitrate <=> Pyruvate + Succinate in the cytosol. Methylisocitrate lyase (EC 4.1.3.30), encoded by WP_005250319.1 or WP_025433009.1 or WP_037182446.1.
- Succinyl-CoA + 3-Methylbutanoic acid <=> Succinate + Isovaleryl-CoA in the cytosol. 3-oxoacid CoA-transferase (Succinyl-CoA: 3-methylbutanoate), no gene assigned.
- 3-hydroxycinnamic acid + H+ + Nicotinamide adenine dinucleotide - reduced + O2 => 2,3-dihydroxicinnamic acid + H2O + Nicotinamide adenine dinucleotide in the cytosol. 3-hydroxycinnamate hydroxylase (EC 1.14.13.127), encoded by WP_005237913.1.
- 2,3-dihydroxicinnamic acid + O2 => H+ + 2-hydroxy-6-ketononatrienedioate in the cytosol. 2,3-dihydroxycinnamate 1,2-dioxygenase (EC 1.13.11.16), encoded by WP_005245205.1.
- H2O + 2-hydroxy-6-ketononatrienedioate => Fumarate + H+ + 2-Oxopent-4-enoate in the cytosol. 2-hydroxy-6-ketononotrienedioate hydrolase (EC 3.7.1.14), encoded by WP_005244806.1.
- H2O + 2-Oxopent-4-enoate => 4-Hydroxy-2-oxopentanoate in the cytosol. 2-oxopent-4-enoate hydratase (EC 4.2.1.80), encoded by WP_005238873.1 or WP_005244822.1 or WP_025433817.1.
- 4-Hydroxy-2-oxopentanoate => Acetaldehyde + Pyruvate in the cytosol. 4-hydroxy-2-oxopentanoate aldolase (EC 4.1.2, 4.1.2.n4, 4.1.3.39), encoded by WP_005244820.1 or WP_005245212.1.
- Acetaldehyde + H2O + Nicotinamide adenine dinucleotide => Acetate + 2 H+ + Nicotinamide adenine dinucleotide - reduced in the cytosol. Aldehyde dehydrogenase (acetaldehyde, NAD) (EC 1.2.1.3, 1.2.1.5), encoded by WP_005239499.1 or WP_005239950.1 or WP_005245403.1 or WP_005245755.1 or WP_005250047.1 or WP_005251153.1 or WP_005252419.1 or WP_037182429.1 or (WP_005239950.1 and WP_005244585.1).
- Acetaldehyde + H2O + Nicotinamide adenine dinucleotide phosphate => Acetate + 2 H+ + Nicotinamide adenine dinucleotide phosphate - reduced in the cytosol. Aldehyde dehydrogenase (acetaldehyde, NADP) (EC 1.2.1.-, 1.2.1.4, 1.2.1.5), encoded by WP_005239499.1 or WP_025433420.1.
- 3-(3-hydroxy-phenyl)propionate + H+ + Nicotinamide adenine dinucleotide - reduced + O2 => 3-(2,3-Dihydroxyphenyl)propanoate + H2O + Nicotinamide adenine dinucleotide in the cytosol. 3-(3-hydroxy-phenyl)propionate hydroxylase (EC 1.14.13.127), encoded by WP_005237913.1.
- 3-(2,3-Dihydroxyphenyl)propanoate + O2 => H+ + 2-Hydroxy-6-oxonona-2,4-diene-1,9-dioate in the cytosol. 2,3-dihydroxypheylpropionate 1,2-dioxygenase (EC 1.13.11.16), encoded by WP_005245205.1.
- H2O + 2-Hydroxy-6-oxonona-2,4-diene-1,9-dioate => H+ + 2-Oxopent-4-enoate + Succinate in the cytosol. 2-hydroxy-6-ketonona-2,4-dienedioic acid hydrolase (EC 3.7.1.14), encoded by WP_005244806.1.
- 5-Dehydro-D-gluconate + H+ + Nicotinamide adenine dinucleotide phosphate - reduced <=> D-Gluconate + Nicotinamide adenine dinucleotide phosphate in the cytosol. 5-dehydro-D-gluconate reductase (EC 1.1.1, 1.1.1.69), encoded by WP_005245383.1 or WP_005250033.1.
- ATP + D-Gluconate => 6-Phospho-D-gluconate + ADP + H+ in the cytosol. Gluconokinase (EC 2.7.1.12), encoded by WP_005250032.1 or WP_005573887.1.
- D-Ribulose 5-phosphate <=> D-Arabinose 5-phosphate in the cytosol. Arabinose-5-phosphate isomerase (EC 5.3.1.13), no gene assigned.
- 1,4-alpha-D-glucan => Maltohexaose in the cytosol. Alpha-amylase, encoded by WP_080578204.1.
- Maltose + Maltohexaose => D-Glucose + Maltoheptaose in the cytosol. Amylomaltase (maltohexaose) (EC 2.4.1.25), encoded by WP_005244400.1.
- Arbutin 6-phosphate + H2O => D-Glucose 6-phosphate + Hydroquinone in the cytosol. Arbutin 6-phosphate glucohydrolase (EC 3.2.1.86), no gene assigned.
- D-Glucose 1-phosphate <=> D-Glucose 6-phosphate in the cytosol. Phosphoglucomutase (EC 5.4.2.2, 5.4.2.5, 5.4.2.8), encoded by WP_005243022.1 or WP_005246276.1 or WP_025432316.1.
- D-Glucose 6-phosphate + UDPglucose => H+ + Alpha,alpha'-Trehalose 6-phosphate + UDP in the cytosol. Alpha,alpha-trehalose-phosphate synthase (UDP-forming) (EC 2.4.1.15), encoded by WP_005244526.1.
- H2O + Alpha,alpha'-Trehalose 6-phosphate => Phosphate + Trehalose in the cytosol. Trehalose-phosphatase (EC 3.1.3.12), encoded by WP_005244868.1 or WP_005246155.1.
- Trehalose <=> Maltose in the cytosol. Maltose trehalose isomerase (EC 5.4.99.16), encoded by WP_005239409.1 or WP_025432211.1.
- Maltose + Maltotriose => D-Glucose + Maltotetraose in the cytosol. Amylomaltase (maltotriose) (EC 2.4.1.25), encoded by WP_005244400.1.
- Maltose + Maltotetraose => D-Glucose + Maltopentaose in the cytosol. Amylomaltase (maltotetraose) (EC 2.4.1.25), encoded by WP_005244400.1.
- Maltose + Maltopentaose => D-Glucose + Maltohexaose in the cytosol. Amylomaltase (maltopentaose) (EC 2.4.1.25), encoded by WP_005244400.1.
- Maltopentaose + Phosphate <=> D-Glucose 1-phosphate + Maltotetraose in the cytosol. Maltodextrin phosphorylase (maltopentaose) (EC 2.4.1.1), no gene assigned.
- Maltotetraose => Maltosyltrehalose in the cytosol. Maltooligosyltrehalose synthase (maltotetraose), no gene assigned.
- H2O + Maltosyltrehalose => Maltose + Trehalose in the cytosol. Maltooligosyltrehalose trehalohydrolase (maltosyltrehalose), no gene assigned.
- N-acetylmuramate 6-phosphate + H2O => N-Acetyl-D-glucosamine 6-phosphate + D-Lactate in the cytosol. N-acetylmuramate 6-phosphate hydrolase (EC 4.2.1.126), no gene assigned.
- N-Acetyl-D-glucosamine 6-phosphate + H2O => Acetate + D-Glucosamine 6-phosphate in the cytosol. N-acetylglucosamine-6-phosphate deacetylase (EC 3.5.1.25), encoded by WP_005252860.1.
- D-Glucosamine 6-phosphate + H2O => D-Fructose 6-phosphate + Ammonium in the cytosol. Glucosamine-6-phosphate deaminase (EC 3.5.99.6), encoded by WP_005252861.1.
- D-Mannitol 1-phosphate + Nicotinamide adenine dinucleotide <=> D-Fructose 6-phosphate + H+ + Nicotinamide adenine dinucleotide - reduced in the cytosol. Mannitol-1-phosphate 5-dehydrogenase (EC 1.1.1.17), no gene assigned.
- D-Mannose 6-phosphate <=> D-Fructose 6-phosphate in the cytosol. Mannose-6-phosphate isomerase (EC 5.3.1.8), encoded by WP_005240047.1.
- Nicotinamide adenine dinucleotide + D-Sorbitol 6-phosphate <=> D-Fructose 6-phosphate + H+ + Nicotinamide adenine dinucleotide - reduced in the cytosol. Sorbitol-6-phosphate dehydrogenase (EC 1.1.1.140), no gene assigned.
- N-Acetyl-D-mannosamine 6-phosphate <=> N-Acetyl-D-glucosamine 6-phosphate in the cytosol. N-acetylmannosamine 6-phosphate epimerase (EC 5.1.3.9), no gene assigned.
- N-Acetylneuraminate => N-Acetyl-D-mannosamine + Pyruvate in the cytosol. N-Acetylneuraminate lyase (EC 4.1.3.3), encoded by WP_005243568.1.
- N-Acetyl-D-mannosamine + ATP => N-Acetyl-D-mannosamine 6-phosphate + ADP + H+ in the cytosol. N-acetyl-D-mannosamine kinase (EC 2.7.1.60), encoded by WP_025433212.1.
- Adenosine + H2O => Adenine + D-Ribose in the cytosol. Adenosine hydrolase (EC 3.2.2.1, 3.2.2.7, 3.2.2.8), encoded by WP_025432641.1.
- ATP + D-Ribose => ADP + H+ + Alpha-D-Ribose 5-phosphate in the cytosol. Ribokinase (EC 2.7.1.15), encoded by WP_005248056.1.
- Methanol + Nicotinamide adenine dinucleotide <=> Formaldehyde + H+ + Nicotinamide adenine dinucleotide - reduced in the cytosol. Alcohol dehydrogenase (methanol) (EC 1.1.1.244), encoded by WP_005239448.1 or WP_005242359.1.
- D-Glyceraldehyde + H+ + Nicotinamide adenine dinucleotide - reduced <=> Glycerol + Nicotinamide adenine dinucleotide in the cytosol. Alcohol dehydrogenase (glycerol) (EC 1.1.1.21, 1.1.1.72), encoded by WP_005239439.1 or WP_005250184.1 or WP_005250820.1.
- ATP + Glycerol => ADP + Glycerol 3-phosphate + H+ in the cytosol. Glycerol kinase (EC 2.7.1.30), encoded by WP_005239928.1 or WP_005244734.1.
- Nicotinamide adenine dinucleotide + Butanol <=> Butanal + H+ + Nicotinamide adenine dinucleotide - reduced in the cytosol. Alcohol dehydrogenase (butanol) (EC 1.1.1, 1.1.1.-), encoded by WP_005239439.1 or WP_005239448.1.
- Butanal + H2O + Nicotinamide adenine dinucleotide => Butyrate (n-C4:0) + 2 H+ + Nicotinamide adenine dinucleotide - reduced in the cytosol. Aldehyde dehydrogenase (butanal, NAD), encoded by WP_005251153.1.
- Acetyl-CoA + Butyrate (n-C4:0) => Acetate + Butanoyl-CoA in the cytosol. Acetyl-CoA:butyrate-CoA transferase (EC 2.8.3.8), encoded by WP_005241236.1 or WP_005244597.1 or WP_005251310.1 or (WP_005241236.1 and WP_005251310.1) or (WP_005244597.1 and WP_005251310.1).
- Butanoyl-CoA + Flavin adenine dinucleotide oxidized + H2O + Nicotinamide adenine dinucleotide => Acetoacetyl-CoA + Flavin adenine dinucleotide reduced + H+ + Nicotinamide adenine dinucleotide - reduced in the cytosol. Fatty acid oxidation (Butanoyl-CoA ), encoded by WP_005246568.1.
- H2O + Nicotinamide adenine dinucleotide + Phenylacetaldehyde <=> 2 H+ + Nicotinamide adenine dinucleotide - reduced + Phenylacetic acid in the cytosol. Aldehyde dehydrogenase (phenylacetaldehyde, NAD) (EC 1.2.1.39, 1.2.1.5), encoded by WP_005239591.1 or WP_005241094.1.
- ATP + Coenzyme A + Phenylacetic acid => AMP + Phenylacetyl-CoA + Diphosphate in the cytosol. Phenylacetate-CoA ligase (EC 6.2.1.30), encoded by WP_005246430.1 or WP_005250152.1 or WP_005250782.1 or WP_025433415.1.
- H+ + Nicotinamide adenine dinucleotide phosphate - reduced + O2 + Phenylacetyl-CoA => H2O + Nicotinamide adenine dinucleotide phosphate + Ring 1,2-epoxyphenylacetyl-CoA in the cytosol. Ring 1,2-phenylacetyl-CoA epoxidase (NADPH), encoded by (WP_005250775.1 and WP_005250777.1 and WP_025433340.1) or (WP_005250773.1 and WP_005250775.1 and WP_005250777.1 and WP_025433340.1).
- Ring 1,2-epoxyphenylacetyl-CoA <=> 2-oxepin-2(3H)-ylideneacetyl-CoA in the cytosol. Ring 1,2-epoxyphenylacetyl-CoA isomerase (oxepin-CoA forming), encoded by WP_005248565.1.
- 2-oxepin-2(3H)-ylideneacetyl-CoA + 2 H2O + Nicotinamide adenine dinucleotide phosphate => 3-oxo-5,6-dehydrosuberyl-CoA + 2 H+ + Nicotinamide adenine dinucleotide phosphate - reduced in the cytosol. Oxepin-CoA hydrolase/ 3-oxo-5,6-dehydrosuberyl-CoA semialdehyde dehydrogenase (NADP+), encoded by WP_005250764.1.
- 3-oxo-5,6-dehydrosuberyl-CoA + Coenzyme A => 2,3-dehydroadipyl-CoA + Acetyl-CoA in the cytosol. 3-oxo-5,6-dehydrosuberyl-CoA thiolase (EC 2.3.1.223), encoded by WP_005248565.1 and WP_005250766.1.
- 2,3-dehydroadipyl-CoA + H2O <=> (3S)-3-Hydroxyadipyl-CoA in the cytosol. 2,3-dehydroadipyl-CoA hydratase (EC 4.2.1.17), encoded by WP_005240908.1 or WP_005244558.1 or WP_005246568.1 or WP_005250863.1.
- (3S)-3-Hydroxyadipyl-CoA + Nicotinamide adenine dinucleotide <=> H+ + Nicotinamide adenine dinucleotide - reduced + 3-Oxoadipyl-CoA in the cytosol. 3-hydroxyadipyl-CoA dehydrogenase (NAD+) (EC 1.1.1.157, 1.1.1.35), encoded by WP_005243351.1.
- Acetoacetate + Acetyl-CoA => Acetoacetyl-CoA + Acetate in the cytosol. Acetyl-CoA:acetoacetyl-CoA transferase (EC 2.8.3.8, 2.8.3.9), encoded by WP_005241236.1 or WP_005251310.1 or (WP_005241236.1 and WP_005251310.1) or (WP_005244597.1 and WP_005251310.1).
- Acetyl-CoA + Hexanoate (n-C6:0) => Acetate + Hexanoyl-CoA (n-C6:0CoA) in the cytosol. Acetyl-CoA:hexanoate-CoA transferase (EC 2.8.3.8), encoded by WP_005241236.1 or WP_005244597.1 or WP_005251310.1 or (WP_005241236.1 and WP_005251310.1) or (WP_005244597.1 and WP_005251310.1).
- H2O + Nicotinamide adenine dinucleotide phosphate + Propanal => 2 H+ + Nicotinamide adenine dinucleotide phosphate - reduced + Propionate (n-C3:0) in the cytosol. Aldehyde dehydrogenase (propanal, NADP), encoded by WP_005239499.1.
- ATP + Coenzyme A + Propionate (n-C3:0) => ADP + Phosphate + Propanoyl-CoA in the cytosol. Acetate-CoA ligase (ADP-forming) (EC 6.2.1.13), encoded by WP_005250868.1 or WP_143767522.1.
- Allantoate + 2 H+ + 2 H2O => CO2 + 2 Ammonium + (-)-Ureidoglycolate in the cytosol. Allantoate amidohydrolase (EC 3.5.3.9), encoded by WP_005250837.1.
- L-Arabinose <=> L-Ribulose in the cytosol. L-arabinose isomerase (EC 5.3.1.4, 5.3.1.5), no gene assigned.
- ATP + L-Ribulose => ADP + H+ + L-Ribulose 5-phosphate in the cytosol. L-ribulokinase (L-ribulose) (EC 2.7.1.16), no gene assigned.
- L-Ribulose 5-phosphate <=> D-Xylulose 5-phosphate in the cytosol. L-ribulose-phosphate 4-epimerase (EC 5.1.3.4), encoded by WP_005244621.1.
- L-Arginine + H2O => L-Citrulline + Ammonium in the cytosol. Arginine deiminase (EC 3.5.3.6), encoded by WP_005238720.1 or WP_005239717.1.
- H2O + Cyclic diguanosine monophosphate => H+ + 5-Phosphoguanylyl(3->5)guanosine in the cytosol. 3,5-cyclic-nucleotide phosphodiesterase, encoded by WP_005238828.1 or WP_005241038.1 or WP_005247902.1 or WP_025432363.1 or WP_037180746.1.
- Cytidine + H2O => Cytosine + D-Ribose in the cytosol. Cytidine hydrolase (EC 3.2.2.3, 3.2.2.8), encoded by WP_025432641.1.
- Dihydroxyacetone + Phosphoenolpyruvate => Dihydroxyacetone phosphate + Pyruvate in the cytosol. Dihydroxyacetone phosphotransferase (EC 2.7.1.121), encoded by WP_005252341.1 and WP_025432990.1.
- ATP + Deoxyribose => 2-Deoxy-D-ribose 5-phosphate + ADP + H+ in the cytosol. Deoxyribokinase (EC 2.7.1.15), no gene assigned.
- 2-Deoxy-D-ribose 5-phosphate => Acetaldehyde + Glyceraldehyde 3-phosphate in the cytosol. Deoxyribose-phosphate aldolase (EC 4.1.2.4), encoded by WP_005251893.1.
- D-tartrate => H2O + Oxaloacetate in the cytosol. D(-)-tartrate dehydratase (EC 4.2.1.81), encoded by WP_005239073.1.
- H2O + Sucrose 6-phosphate => D-Fructose + D-Glucose 6-phosphate in the cytosol. Beta-fructofuranosidase (EC 3.2.1.26), no gene assigned.
- ATP + D-Fructose => ADP + D-Fructose 6-phosphate + H+ in the cytosol. Hexokinase (D-fructose:ATP) (EC 2.7.1.1, 2.7.1.4), encoded by WP_005251924.1 or WP_025433325.1.
- Formyl-CoA + Oxalate <=> Formate + Oxalyl-CoA in the cytosol. Formyl-CoA Transferase (EC 2.8.3.16), encoded by WP_025432439.1 or WP_025433452.1.
- ATP + D-Fructose 1-phosphate => ADP + D-Fructose 1,6-bisphosphate + H+ in the cytosol. Fructose-1-phosphate kinase (EC 2.7.1.56), encoded by WP_005240767.1.
- L-Galactonate + Nicotinamide adenine dinucleotide => H+ + Nicotinamide adenine dinucleotide - reduced + D-Tagaturonate in the cytosol. L-galactonate oxidoreductase (EC 1.1.1.), encoded by WP_005251305.1.
- D-Galacturonate <=> D-Tagaturonate in the cytosol. Glucuronate isomerase (D-galacturonate) (EC 5.3.1.12), no gene assigned.
- D-Galactonate => 2-Dehydro-3-deoxy-D-galactonate + H2O in the cytosol. Galactonate dehydratase (EC 4.2.1.140, 4.2.1.6), encoded by WP_005248344.1 or WP_005248345.1.
- 2-Dehydro-3-deoxy-D-galactonate + ATP => 2-Dehydro-3-deoxy-D-galactonate 6-phosphate + ADP + H+ in the cytosol. 2-dehydro-3-deoxygalactonokinase (EC 2.7.1.178, 2.7.1.58), encoded by WP_005248341.1.
- H2O + Melibiose => D-Galactose + D-Glucose in the cytosol. A-galactosidase (melibiose) (EC 3.2.1.22), encoded by WP_025432068.1.
- ATP + D-Galactose <=> ADP + Alpha-D-Galactose 1-phosphate + H+ in the cytosol. Galactokinase (EC 2.7.1.6), no gene assigned.
- D-Glucarate => 5-Dehydro-4-deoxy-D-glucarate + H2O in the cytosol. Glucarate dehydratase (EC 4.2.1.40), encoded by WP_005237760.1 or WP_005237938.1.
- 5-Dehydro-4-deoxy-D-glucarate => 2-Hydroxy-3-oxopropanoate + Pyruvate in the cytosol. 5-dehydro-4-deoxyglucarate aldolase (EC 4.1.2.20), encoded by WP_005244657.1.
- Hydroxypyruvate <=> 2-Hydroxy-3-oxopropanoate in the cytosol. Hydroxypyruvate isomerase (EC 5.3.1.22), encoded by WP_005251011.1.
- 2-Hydroxy-3-oxopropanoate + H+ + Nicotinamide adenine dinucleotide - reduced <=> (R)-Glycerate + Nicotinamide adenine dinucleotide in the cytosol. Tartronate semialdehyde reductase (EC 1.1.1, 1.1.1.60), encoded by WP_005243405.1 or WP_005249801.1 or WP_005250224.1 or WP_005251013.1 or WP_043944109.1.
- Galactitol 1-phosphate + Nicotinamide adenine dinucleotide <=> H+ + Nicotinamide adenine dinucleotide - reduced + D-Tagatose 6-phosphate in the cytosol. Galactitol-1-phosphate dehydrogenase (EC 1.1.1.251, 1.1.1.), encoded by WP_005251305.1.
- ATP + D-Tagatose 6-phosphate => ADP + H+ + D-Tagatose 1,6-biphosphate in the cytosol. Phosphofructokinase (EC 2.7.1.11, 2.7.1.144, 2.7.1.56), no gene assigned.
- D-Glucuronate <=> D-Fructuronate in the cytosol. Glucuronate isomerase (D-glucuronate) (EC 5.3.1.12), no gene assigned.
- D-Mannonate + Nicotinamide adenine dinucleotide <=> D-Fructuronate + H+ + Nicotinamide adenine dinucleotide - reduced in the cytosol. Mannonate oxidoreductase (EC 1.1.1.57), encoded by WP_025433324.1.
- H+ + Hydroxypyruvate + Nicotinamide adenine dinucleotide - reduced => (R)-Glycerate + Nicotinamide adenine dinucleotide in the cytosol. Hydroxypyruvate reductase (NADH) (EC 1.1.1.26, 1.1.1.29, 1.1.1.81), encoded by WP_005244238.1 or WP_037179823.1.
- 5-Dehydro-D-gluconate + H+ + Nicotinamide adenine dinucleotide - reduced <=> L-Idonate + Nicotinamide adenine dinucleotide in the cytosol. L-idonate 5-dehydrogenase (EC 1.1.1.264, 1.1.1.366), encoded by WP_005258023.1.
- 5-Dehydro-D-gluconate + H+ + Nicotinamide adenine dinucleotide phosphate - reduced => L-Idonate + Nicotinamide adenine dinucleotide phosphate in the cytosol. L-indonate 5-dehydrogenase (NADP) (EC 1.1.1.264), encoded by WP_005258023.1.
- Myo-Inositol + Nicotinamide adenine dinucleotide phosphate <=> H+ + Nicotinamide adenine dinucleotide phosphate - reduced + 2-Inosose in the cytosol. Ketoinositol reductase, encoded by WP_005243493.1 or WP_025431999.1.
- H2O + Lactose => D-Galactose + D-Glucose in the cytosol. B-galactosidase (EC 3.2.1.108, 3.2.1.23), encoded by WP_043943654.1.
- H2O + Lactose => D-Galactose + D-Glucose in the periplasm. B-galactosidase (EC 3.2.1.108, 3.2.1.23), no gene assigned.
- D-Malate + Nicotinamide adenine dinucleotide => CO2 + Nicotinamide adenine dinucleotide - reduced + Pyruvate in the cytosol. Malate decarboxylating oxidoreductase (decarboxylating) (EC 1.1.1.83), encoded by WP_025431856.1.
- 2-Methylcitrate => Cis-2-Methylaconitate + H2O in the cytosol. 2-methylcitrate dehydratase (EC 4.2.1.79), encoded by WP_005242647.1 or WP_005252752.1.
- Cis-2-Methylaconitate + H2O <=> Methylisocitrate in the cytosol. 2-methylisocitrate dehydratase (EC 4.2.1.99), encoded by WP_005245879.1 or WP_005251340.1.
- Succinyl-CoA => (R)-Methylmalonyl-CoA in the cytosol. Methylmalonyl-CoA mutase (EC 5.4.99.2), encoded by WP_005249307.1 or (WP_005246063.1 and WP_037180712.1).
- (R)-Methylmalonyl-CoA <=> (S)-Methylmalonyl-CoA in the cytosol. Methylmalonyl-CoA epimerase (EC 5.1.99.1), encoded by WP_005238498.1 or WP_005248354.1.
- D-Mannonate => 2-Dehydro-3-deoxy-D-gluconate + H2O in the cytosol. D-mannonate hydrolyase (EC 4.2.1.8), no gene assigned.
- 2-Dehydro-3-deoxy-D-gluconate + ATP => 2-Dehydro-3-deoxy-D-gluconate 6-phosphate + ADP + H+ in the cytosol. 2-dehydro-3-deoxygluconokinase (EC 2.7.1.178, 2.7.1.45), encoded by WP_025433301.1.
- 2-Phosphoglycolate + H2O => Glycolate + Phosphate in the cytosol. Phosphoglycolate phosphatase (EC 3.1.3.18), encoded by WP_005243467.1 or WP_005251092.1 or WP_005251278.1 or WP_025432907.1.
- Glycolate + Ubiquinone-8 => Glyoxylate + Ubiquinol-8 in the cytosol. Glycolate oxidase, encoded by WP_005242149.1 or WP_005252792.1.
- Glycolate + Menaquinone 8 => Glyoxylate + Menaquinol 8 in the cytosol. Glycolate oxidase, encoded by WP_005239374.1 or WP_005242149.1 or WP_005252792.1.
- 2-Demethylmenaquinone 8 + Glycolate => 2-Demethylmenaquinol 8 + Glyoxylate in the cytosol. Glycolate oxidase, encoded by WP_005242149.1 or WP_005252792.1.
- D-Mannose 1-phosphate <=> D-Mannose 6-phosphate in the cytosol. Phosphomannomutase (EC 5.4.2.8), encoded by WP_005239736.1 or WP_005239918.1 or WP_025432288.1.
- L-Rhamnose <=> L-Rhamnulose in the cytosol. L-rhamnose isomerase (EC 5.3.1.14), encoded by WP_005248809.1.
- ATP + L-Rhamnulose => ADP + H+ + L-Rhamnulose 1-phosphate in the cytosol. Rhamnulokinase (EC 2.7.1.5), encoded by WP_005248806.1.
- H2O + Sucrose => D-Fructose + D-Glucose in the cytosol. Sucrose hydrolyzing enzyme (EC 2.4.1.10, 2.4.1.4, 2.4.1.9), no gene assigned.
- 2-Oxoglutarate + O2 + Taurine => Aminoacetaldehyde + CO2 + H+ + Sulfite + Succinate in the cytosol. Taurine dioxygenase (EC 1.14.11.17), encoded by WP_005248571.1 or WP_005251205.1.
- UDPglucose <=> UDPgalactose in the cytosol. UDPglucose 4-epimerase (EC 5.1.3.2), encoded by WP_005242268.1 or WP_005248590.1 or WP_005249125.1 or WP_025432401.1 or WP_025432686.1 or WP_025433137.1 or WP_025433847.1.
- H2O + Uridine => D-Ribose + Uracil in the cytosol. Uridine hydrolase (EC 3.2.2.3), encoded by WP_025432641.1.
- D-Xylose <=> D-Xylulose in the cytosol. Xylose isomerase (EC 5.3.1.5), no gene assigned.
- ATP + D-Xylulose => ADP + H+ + D-Xylulose 5-phosphate in the cytosol. Xylulokinase (EC 2.7.1.17), encoded by WP_005243468.1.
- Gamma-glutamyl-gamma-butyraldehyde + H2O + Nicotinamide adenine dinucleotide phosphate <=> Gamma-glutamyl-gamma aminobutyric acid + 2 H+ + Nicotinamide adenine dinucleotide phosphate - reduced in the cytosol. Gamma-glutamyl-gamma aminobutyric acid dehydrogenase (EC 1.2.1.-), encoded by WP_037182429.1.
- Gamma-glutamyl-gamma aminobutyric acid + H2O => 4-Aminobutanoate + L-Glutamate in the cytosol. Gamma-glutamyl-gamma-aminobutyric acid hydrolase (EC 3.5.1.94), no gene assigned.
- ATP + L-Glutamate + Putrescine => ADP + Gamma-glutamyl-putrescine + H+ + Phosphate in the cytosol. Gamma glutamyl putrescine synthase (EC 6.3.1.11), no gene assigned.
- Gamma-glutamyl-putrescine + H2O + O2 => Gamma-glutamyl-gamma-butyraldehyde + Hydrogen peroxide + Ammonium in the cytosol. Gamma glutamyl putrescine oxidase, encoded by WP_005243428.1.

Genes: WP_187300246.1, WP_005244822.1, WP_005237913.1, WP_005245383.1, WP_005250033.1, WP_080578204.1, WP_005241236.1, WP_005251310.1, WP_005244597.1, WP_005250868.1, WP_143767522.1, WP_005243568.1, WP_025432641.1, WP_005252860.1, WP_005239448.1, WP_005242359.1, WP_005239439.1, WP_005250184.1, WP_005250820.1, WP_005239591.1, WP_005241094.1, WP_005239499.1, WP_005239950.1, WP_005245403.1, WP_005245755.1, WP_005250047.1, WP_005251153.1, WP_005252419.1, WP_037182429.1, WP_005244585.1, WP_025433420.1, WP_005250837.1, WP_005244400.1, WP_025433212.1, WP_005238720.1, WP_005239717.1, WP_005238828.1, WP_005241038.1, WP_005247902.1, WP_025432363.1, WP_037180746.1, WP_005248341.1, WP_025433301.1, WP_005248344.1, WP_005240908.1, WP_005244558.1, WP_005246568.1, WP_005250863.1, WP_005252341.1, WP_025432990.1, WP_005245205.1, WP_005243411.1, WP_025432001.1, WP_005251893.1, WP_005239073.1, WP_025432439.1, WP_025433452.1, WP_005240767.1, WP_005252861.1, WP_005251305.1, WP_005248345.1, WP_025432068.1, WP_005243428.1, WP_005244657.1, WP_005237760.1, WP_005237938.1, WP_005242149.1, WP_005252792.1, WP_005239374.1, WP_005239928.1, WP_005244734.1, WP_005250032.1, WP_005573887.1, WP_005243351.1, WP_005251924.1, WP_025433325.1, WP_005244806.1, WP_005244820.1, WP_005245212.1, WP_005251011.1, WP_005244238.1, WP_037179823.1, WP_005258023.1, WP_005243493.1, WP_025431999.1, WP_043943654.1, WP_005250073.1, WP_005244787.1, WP_005245235.1, WP_005250208.1, WP_025431856.1, WP_005240047.1, WP_025433324.1, WP_005242647.1, WP_005252752.1, WP_005250319.1, WP_025433009.1, WP_037182446.1, WP_005245879.1, WP_005251340.1, WP_005238498.1, WP_005248354.1, WP_005249307.1, WP_005246063.1, WP_037180712.1, WP_005239409.1, WP_025432211.1, WP_005238873.1, WP_025433817.1, WP_005250764.1, WP_005248565.1, WP_005250766.1, WP_005250775.1, WP_005250777.1, WP_025433340.1, WP_005250773.1, WP_005246430.1, WP_005250152.1, WP_005250782.1, WP_025433415.1, WP_005243467.1, WP_005251092.1, WP_005251278.1, WP_025432907.1, WP_005243022.1, WP_005246276.1, WP_025432316.1, WP_005239736.1, WP_005239918.1, WP_025432288.1, WP_005248056.1, WP_005244621.1, WP_005248809.1, WP_005248806.1, WP_005248571.1, WP_005251205.1, WP_025432019.1, WP_005244868.1, WP_005246155.1, WP_005244526.1, WP_005243405.1, WP_005249801.1, WP_005250224.1, WP_005251013.1, WP_043944109.1, WP_005242268.1, WP_005248590.1, WP_005249125.1, WP_025432401.1, WP_025432686.1, WP_025433137.1, WP_025433847.1, WP_005243468.1

Subsystem: Alternate Carbon Metabolism